Path2Models BMID000000141444: genome-scale metabolic model of Bacteroides fragilis (strain ATCC 25285 / NCTC 9343)
Generated automatically from KEGG and MetaCyc with the SuBliMinaL Toolbox for the Path2Models project (PMID 24180668). The file also holds 880 placeholder transport steps without genes, one for each metabolite, which are not listed.

The model has 872 reactions, 1702 metabolites and 567 genes. Metabolites by compartment: intracellular 835, extracellular 834, biomass 33.
The model assigns no subsystems; reactions are grouped by the KEGG pathway of their KEGG reaction, so a group may be only a fragment of its pathway. Arrows are two-way because the pipeline did not curate directions.

Subsystems (reactions, genes):
- Purine metabolism: 80, 62
- Pyrimidine metabolism: 65, 46
- Fatty acid biosynthesis: 42, 13
- Amino sugar and nucleotide sugar metabolism: 38, 51
- Pyruvate metabolism: 33, 40
- Glycolysis / Gluconeogenesis: 32, 38
- Phenylalanine, tyrosine and tryptophan biosynthesis: 28, 20
- One carbon pool by folate: 27, 15
- Arginine and proline metabolism: 27, 25
- Citrate cycle (TCA cycle): 26, 30
- Carbon fixation pathways in prokaryotes: 26, 46
- Alanine, aspartate and glutamate metabolism: 26, 31
- Cysteine and methionine metabolism: 26, 21
- Porphyrin and chlorophyll metabolism: 26, 20
- Valine, leucine and isoleucine biosynthesis: 24, 10
- Folate biosynthesis: 24, 12
- Glycine, serine and threonine metabolism: 23, 26
- Methane metabolism: 22, 30
- Glyoxylate and dicarboxylate metabolism: 22, 23
- Aminoacyl-tRNA biosynthesis: 22, 22
- Reactions with no subsystem: 21, 35
- Carbon fixation in photosynthetic organisms: 20, 20
- Fructose and mannose metabolism: 20, 22
- Starch and sucrose metabolism: 19, 26
- Galactose metabolism: 19, 22
- Pentose phosphate pathway: 18, 18
- Nicotinate and nicotinamide metabolism: 18, 10
- Valine, leucine and isoleucine degradation: 17, 15
- Pantothenate and CoA biosynthesis: 17, 13
- Histidine metabolism: 16, 15
- Vitamin B6 metabolism: 16, 8
- Lysine biosynthesis: 15, 16
- Terpenoid backbone biosynthesis: 15, 11
- Biotin metabolism: 15, 10
- Glycerophospholipid metabolism: 14, 10
- Peptidoglycan biosynthesis: 14, 11
- Propanoate metabolism: 13, 16
- Nitrogen metabolism: 12, 14
- Lipopolysaccharide biosynthesis: 12, 12
- Ubiquinone and other terpenoid-quinone biosynthesis: 11, 9
- Pentose and glucuronate interconversions: 9, 10
- Riboflavin metabolism: 9, 5
- Sulfur metabolism: 8, 9
- Cyanoamino acid metabolism: 8, 13
- Butanoate metabolism: 8, 13
- Selenocompound metabolism: 8, 8
- Thiamine metabolism: 8, 7
- D-Glutamine and D-glutamate metabolism: 7, 11
- Glutathione metabolism: 6, 7
- Taurine and hypotaurine metabolism: 6, 10
- Phenylalanine metabolism: 6, 6
- Streptomycin biosynthesis: 6, 14
- Lipoic acid metabolism: 6, 3
- Biosynthesis of unsaturated fatty acids: 5, 7
- C5-Branched dibasic acid metabolism: 5, 7
- Phosphonate and phosphinate metabolism: 5, 6
- Sphingolipid metabolism: 5, 15
- Inositol phosphate metabolism: 4, 2
- Lysine degradation: 4, 3
- Tyrosine metabolism: 4, 5
- Polyketide sugar unit biosynthesis: 4, 11
- Glycerolipid metabolism: 4, 6
- Glycosaminoglycan degradation: 4, 11
- Glucosinolate biosynthesis: 3, 1
- Polycyclic aromatic hydrocarbon degradation: 3, 2
- Geraniol degradation: 2, 2
- Novobiocin biosynthesis: 2, 4
- Isoquinoline alkaloid biosynthesis: 2, 3
- Tropane, piperidine and pyridine alkaloid biosynthesis: 2, 3
- beta-Alanine metabolism: 2, 3
- D-Alanine metabolism: 2, 2
- Arachidonic acid metabolism: 2, 1
- Primary bile acid biosynthesis: 2, 1
- Glycosphingolipid biosynthesis - ganglio series: 2, 10
- Ascorbate and aldarate metabolism: 1, 3
- Biosynthesis of siderophore group nonribosomal peptides: 1, 1
- Benzoxazinoid biosynthesis: 1, 1
- Butirosin and neomycin biosynthesis: 1, 2
- Biosynthesis of vancomycin group antibiotics: 1, 2
- Tetracycline biosynthesis: 1, 2
- Aflatoxin biosynthesis: 1, 2
- Chloroalkane and chloroalkene degradation: 1, 1
- Fatty acid elongation: 1, 3
- Fatty acid degradation: 1, 3
- Zeatin biosynthesis: 1, 2
- N-Glycan biosynthesis: 1, 1
- Phenylpropanoid biosynthesis: 1, 6
- Penicillin and cephalosporin biosynthesis: 1, 1
- Biosynthesis of ansamycins: 1, 1
- Aminobenzoate degradation: 1, 1
- Bisphenol degradation: 1, 1
- Naphthalene degradation: 1, 1

Biomass reaction BIOMASS_REACTION: glycine + L-tyrosine zwitterion + L-aspartate(1-) + L-lysinium(1+) + L-threonine zwitterion + L-isoleucine zwitterion + L-leucine zwitterion + L-valine zwitterion + L-argininium(1+) + L-asparagine zwitterion + glutamate(1-) + L-glutamine zwitterion + L-proline + L-histidine zwitterion + L-alanine zwitterion + L-serine + L-cysteine zwitterion + L-methionine zwitterion + L-phenylalanine + L-tryptophan zwitterion + AMP + GMP(3-) + CMP + UMP(2-) + dAMP + dGMP(2-) + dCMP(2-) + dTMP + glycogen + ATP => ADP + phosphate + biomass